One subsystem of metaCycRxns (SysBioChalmers/RAVEN), a genome-scale metabolic model of an organism or community that the file does not name: 4 reactions.

1. very-long-chain enoyl-CoA reductase, EC 1.3.1.93
   NADPH + H+ + Very-Long-Chain-Trans-23-Dehydroacyl-CoA → NADP + Very-long-Chain-234-Saturated-acyl-CoAs

2. very-long-chain 3-ketoacyl-CoA synthase, EC 2.3.1.199
   Malonyl-CoA + Very-long-Chain-234-Saturated-acyl-CoAs → CO2 + CoA + Very-Long-Chain-oxoacyl-CoAs

3. 3-oxo-behenoyl-CoA reductase, EC 1.1.1.330
   NADPH + H+ + Very-Long-Chain-oxoacyl-CoAs → NADP + Very-Long-Chain-3-Hydroxyacyl-CoAs

4. very-long-chain 3-hydroxyacyl-CoA dehydratase, EC 4.2.1.134
   Very-Long-Chain-3-Hydroxyacyl-CoAs → Very-Long-Chain-Trans-23-Dehydroacyl-CoA + H2O

Subsystem: very long chain fatty acid biosynthesis I